One subsystem of SRR9220241.asm1 (Gibbons-Lab/2021_microbiome_course_data), a genome-scale metabolic model of an organism or community that the file does not name: 5 reactions and 11 genes.
The model file names no subsystems; reactions are grouped by the subsystem or pathway that their identifiers have in BiGG, VMH, KEGG or MetaCyc, so a group may be only a fragment of its pathway.

1. GABA transport via ABC system  periplasm
   4-Aminobutanoate [periplasm] + ATP [cytosol] + H2O [cytosol] => 4-Aminobutanoate [cytosol] + ADP [cytosol] + H+ [cytosol] + Phosphate [cytosol]
   Genes: k141_18_208

2. L Alaninylglutamate  LalaLglu  transport via ABC system  periplasm
   L-alanine-L-glutamate [periplasm] + ATP [cytosol] + H2O [cytosol] => L-alanine-L-glutamate [cytosol] + ADP [cytosol] + H+ [cytosol] + Phosphate [cytosol]
   Genes: (k141_0_14 and k141_18_323 and k141_9_121 and k141_9_89) or (k141_0_14 and k141_16_62 and k141_18_323 and k141_9_121 and k141_9_89) or (k141_0_14 and k141_18_323 and k141_9_121 and k141_9_89 and k141_9_92)

3. Phenylacetaldehyde transport via ABC system  periplasm
   ATP [cytosol] + H2O [cytosol] + Phenylacetaldehyde [periplasm] => ADP [cytosol] + H+ [cytosol] + Phenylacetaldehyde [cytosol] + Phosphate [cytosol]
   Genes: k141_13_14

4. Phenyl ethylamine transport via ABC system  periplasm
   ATP [cytosol] + H2O [cytosol] + Phenethylamine [periplasm] => ADP [cytosol] + H+ [cytosol] + Phenethylamine [cytosol] + Phosphate [cytosol]
   Genes: k141_13_14

5. Urea transport via ABC system (periplasm)
   ATP [cytosol] + H2O [cytosol] + Urea [periplasm] => ADP [cytosol] + H+ [cytosol] + Phosphate [cytosol] + Urea [cytosol]
   Genes: k141_18_482 and k141_18_484 and k141_18_485

Genes: k141_18_208, k141_0_14, k141_18_323, k141_9_121, k141_9_89, k141_16_62, k141_9_92, k141_13_14, k141_18_482, k141_18_484, k141_18_485

Subsystem: Transport, ABC system